698957.3 (emmamglass/Gardnerella_Pangenome): Alanine, aspartate and glutamate metabolism
Organism: Gardnerella vaginalis 1500E
11 reactions and 16 genes.
The model file names no subsystems; reactions are grouped by the subsystem or pathway that their identifiers have in BiGG, VMH, KEGG or MetaCyc, so a group may be only a fragment of its pathway.
Identifiers like gvh:HMPREF9231_0963 are KEGG genes, often of other species, which seem to stand in for this genome's matching genes.

reaction | equation | compartment | EC | gene rule | PMID
rxn27717_c: ARGSS | Citrulline + ATP + L-Aspartate -> L-Argininosuccinate + PPi + AMP + 2 H+ | cytosol | 6.3.4.5 | gvh:HMPREF9231_0963 | -
rxn27716_c: 2-(Nomega-L-arginino)succinate arginine-lyase (fumarate-forming) | L-Argininosuccinate <-> L-Arginine + Fumarate | cytosol | 4.3.2.1 | gva:HMPREF0424_0675 | -
rxn00348_c: Aspartate Racemase | L-Aspartate <-> D-Aspartate | cytosol | 5.1.1.13 | gva:HMPREF0424_0465 | -
rxn19836_c: Glutamate-Ammonia Ligase | NH3 + ATP + L-Glutamate -> ADP + Phosphate + L-Glutamine + H+ | cytosol | 6.3.1.2 | gva:HMPREF0424_1140 or gva:HMPREF0424_1112 | -
rxn30680_c: GLUN | H2O + L-Glutamine -> NH3 + L-Glutamate | cytosol | 3.5.1.2, 3.5.1.38, 6.3.5.4 | haxi:HAALTHF_04080n or gva:HMPREF0424_0917 or gva:HMPREF0424_0918 | -
rxn27889_c: GOGAT | NADP + 2 L-Glutamate <-> NADPH + 2-Oxoglutarate + L-Glutamine + H+ | cytosol | 1.4.1.13 | abat:CFX1CAM_1628 or evi:Echvi_1243 | -
rxn27887_c: Glutamate Dehydrogenase 2 | H2O + NADP + L-Glutamate <-> NADPH + NH3 + 2-Oxoglutarate + H+ | cytosol | 1.4.1.3, 1.4.1.4 | abat:CFX1CAM_1628 or evi:Echvi_1243 | -
rxn38029_c: ALT | 2-Oxoglutarate + L-Alanine <-> Pyruvate + L-Glutamate | cytosol | 2.6.1.2 | gva:HMPREF0424_1311 or gva:HMPREF0424_0819 | -
rxn32371_c: Glucosamine--Fructose-6-Phosphate Aminotransferase (Isomerizing) | L-Glutamine + D-fructose-6-phosphate <-> L-Glutamate + D-Glucosamine phosphate | cytosol | 2.6.1.16 | gva:HMPREF0424_1065 | -
rxn30355_c: 2-oxoglutarate-glutamate aminotransferase | 2-Oxoglutarate + L-Aspartate <-> L-Glutamate + Oxaloacetate | cytosol | 2.6.1.1 | gva:HMPREF0424_1220 | -
rxn38046_c: AS | H2O + ATP + L-Aspartate + L-Glutamine -> L-Asparagine + PPi + AMP + L-Glutamate + 2 H+ | cytosol | 6.3.5.4 | gva:HMPREF0424_0474 or mer:MMINT_07720 | -